GCF_009874195.1 (pascalaldo/bigg_models_data): Transport, Outer Membrane Porin
Organism: an organism or community that the file does not name
26 reactions and 2 genes.
The model file names no subsystems; reactions are grouped by the subsystem or pathway that their identifiers have in BiGG, VMH, KEGG or MetaCyc, so a group may be only a fragment of its pathway.

reaction | equation | compartment | EC | gene rule | PMID
CO2 transport via diffusion (extracellular to periplasm) | CO2 [extracellular space] ⇌ CO2 [periplasm] | several | - | none (spontaneous) | -
Iron (II) transport via diffusion (extracellular to periplasm) | Fe2+ [extracellular space] ⇌ Fe2+ [periplasm] | several | - | CLOINNGCF_009874195_08470 | -
H2O transport via diffusion (extracellular to periplasm) | H2O [extracellular space] ⇌ H2O [periplasm] | several | - | none (spontaneous) | -
Methanol transport via diffusion (extracellular to periplasm) | Methanol [extracellular space] ⇌ Methanol [periplasm] | several | - | none (spontaneous) | -
Magnesium (Mg+2) transport via diffusion (extracellular to periplasm) | Magnesium [extracellular space] ⇌ Magnesium [periplasm] | several | - | CLOINNGCF_009874195_05930 | -
Ammonia transport via diffusion (extracellular to periplasm) | Ammonium [extracellular space] ⇌ Ammonium [periplasm] | several | - | none (spontaneous) | -
Oxygen transport via diffusion (extracellular to periplasm) | O2 [extracellular space] ⇌ O2 [periplasm] | several | - | none (spontaneous) | -
Boundary reactions, extracellular space, both ways: Adenine; 2-Aminoethylphosphonate; N-Acetyl-D-glucosamine(anhydrous)N-Acetylmuramic acid; Cadmium; D-Fructose; D Galactosamine C6H13NO5; Beta D-Galactose; Hydrogen; Hypoxanthine; Potassium; L-alanine-L-glutamate; L-Malate; 2(alpha-D-Mannosyl)-D-glycerate; D-Mannitol; L-Prolinylglycine; Selenate; Trehalose; Urea; Zinc.